One subsystem of Path2Models BMID000000140969, a genome-scale metabolic model of Desulfitobacterium hafniense (strain Y51): 11 reactions and 20 genes.
The model assigns no subsystems; reactions are grouped by the KEGG pathway of their KEGG reaction, so a group may be only a fragment of its pathway. Arrows are two-way because the pipeline did not curate directions.

reaction | equation | compartment | EC | gene rule | PMID
Hydrogen selenide:NADP+ oxidoreductase | 2 H(+) + 3 H2O + 3 NADP(+) + hydrogen selenide ⇌ 5 H(+) + selenous acid + 3 NADPH | intracellular | 1.8.1.2, 1.8.1.9 | DSY0525 or DSY1359 or DSY4463 or DSY4471 | -
R09367 | H(+) + selenous acid + 4 glutathione ⇌ glutathione disulfide(2-) + 3 H2O + selenodiglutathione(2-) | intracellular | - | - | -
ATP:selenide, water phosphotransferase | H2O + ATP + hydrogen selenide ⇌ H(+) + selenophosphate + AMP + phosphate | intracellular | 2.7.9.3 | DSY4694 or MetaCyc_GHT5_4768_MONOMER | -
selenophosphate:L-seryl-tRNASec selenium transferase | H(+) + phosphate + L-selenocysteinyl-tRNA(Sec) ⇌ selenophosphate + L-seryl-tRNA(Sec) | intracellular | 2.9.1.1 | DSY3097 or MetaCyc_GHT5_3164_MONOMER | -
ATP:selenate adenylyltransferase | 2 H(+) + selenic acid + ATP ⇌ 2 H(+) + diphosphate(3-) + adenosine 5'-phosphoselenate | intracellular | 2.7.7.4 | DSY2951 or DSY2952 or MetaCyc_GHT5_3015_MONOMER or MetaCyc_GHT5_3016_MONOMER | -
Selenomethionine:tRNAMet ligase (AMP-forming) | diphosphate(3-) + AMP + Sem-tRNA(Met) ⇌ L-selenomethionine + ATP + tRNA(Met) | intracellular | 6.1.1.10 | DSY0128 | -
5-methyltetrahydropteroyltri-L-glutamate:L-selenohomocysteine Se-methyltransferase | 5 H(+) + L-selenomethionine + tetrahydropteroyltri-L-glutamate(4-) ⇌ 5 H(+) + selenohomocysteine + 5-methyltetrahydropteroyltri-L-glutamate(4-) | intracellular | 2.1.1.13, 2.1.1.14 | DSY1509 or DSY3646 or DSY3647 or DSY4482 or DSY4972 | -
Selenocystathionine L-homocysteine-lyase (deaminating) | 2 H(+) + NH4(+) + pyruvate + selenohomocysteine ⇌ 2 H(+) + L-selenocystathionine + H2O | intracellular | 4.4.1.8 | DSY3054 | -
O-phosphorylhomoserine:selenocysteine Se-(3-amino-3-carboxypropyl)transferase | H(+) + O-phosphonato-L-homoserine(2-) + L-selenocysteine zwitterion ⇌ H(+) + L-selenocystathionine + phosphate | intracellular | 2.5.1.-, 2.5.1.48 | DSY3983 | -
O4-succinyl-L-homoserine:L-selenocysteine Se-(3-amino-3-carboxypropyl)transferase | H(+) + L-selenocystathionine + succinate(2-) ⇌ L-selenocysteine zwitterion + O-succinyl-L-homoserinate(1-) | intracellular | 2.5.1.48 | DSY3983 | -
methaneselenol:NADP+ oxidoreductase | 2 H2O + 2 NADP(+) + methylselenol ⇌ 2 H(+) + Methylselenic acid + 2 NADPH | intracellular | 1.8.1.9 | DSY0525 or DSY1359 or DSY4463 or DSY4471 | -

Subsystem: Selenocompound metabolism